Pathway: Biosynthesis of amino acids - Ammonicoccus fulvus
KEGG pathway afuv01230
Organism: Ammonicoccus fulvus (Prokaryotes > Bacteria > Actinomycetota > Ammonicoccus)
Genes are placed on KEGG's reference pathway by orthology. The organism may not use every step.
Class: Pathway map

This map presents a modular architecture of the biosynthesis pathways of twenty amino acids, which may be viewed as consisting of the core part and its extensions. The core part is the KEGG module for conversion of three-carbon compounds from glyceraldehyde-3P to pyruvate, together with the pathways around serine and glycine. This KEGG module is the most conserved one in the KEGG MODULE database and is found in almost all the completely sequenced genomes. The extensions are the pathways containing the reaction modules RM001, RM033, RM032, and RM002 for biosynthesis of branched-chain amino acids (left) and basic amino acids (bottom), and the pathways for biosynthesis of histidine and aromatic amino acids (top right). It is interesting to note that the so-called essential amino acids that cannot be synthesized in human and other organisms generally appear in these extensions. Furthermore, the bottom extension of basic amino acids appears to be most divergent containing multiple pathways for lysine biosynthesis and multiple gene sets for arginine biosynthesis.

## Valine/isoleucine biosynthesis, pyruvate => valine / 2-oxobutanoate => isoleucine (module M00019, complete in this genome)
1. Pyruvate => (S)-2-Acetolactate. (S)-2-Acetolactate + CO2 <=> 2 Pyruvate (R00226, EC 2.2.1.6). Catalysed by acetolactate synthase I/II/III large subunit: AADG42_06510, AADG42_07980, AADG42_12025; acetolactate synthase I/III small subunit: ilvN (AADG42_12020).
2. (S)-2-Acetolactate <=> 3-Hydroxy-3-methyl-2-oxobutanoic acid (R05071, EC 1.1.1.86). Catalysed by ketol-acid reductoisomerase: ilvC (AADG42_12015).
3. 3-Hydroxy-3-methyl-2-oxobutanoic acid => (R)-2,3-Dihydroxy-3-methylbutanoate. (R)-2,3-Dihydroxy-3-methylbutanoate + NADP+ <=> 3-Hydroxy-3-methyl-2-oxobutanoic acid + NADPH + H+ (R04440, EC 1.1.1.86). Catalysed by ketol-acid reductoisomerase: ilvC.
- Alternative to steps 2-3: (S)-2-Acetolactate => (R)-2,3-Dihydroxy-3-methylbutanoate. (R)-2,3-Dihydroxy-3-methylbutanoate + NADP+ <=> (S)-2-Acetolactate + NADPH + H+ (R04439, EC 1.1.1.86). Catalysed by ketol-acid reductoisomerase: ilvC.
4. (R)-2,3-Dihydroxy-3-methylbutanoate => 3-Methyl-2-oxobutanoic acid. (R)-2,3-Dihydroxy-3-methylbutanoate <=> 3-Methyl-2-oxobutanoic acid + H2O (R04441, EC 4.2.1.9). Catalysed by dihydroxy-acid dehydratase: ilvD (AADG42_12035).
5. 3-Methyl-2-oxobutanoic acid <=> L-Valine. L-Valine + 2-Oxoglutarate <=> 3-Methyl-2-oxobutanoic acid + L-Glutamate (R01214, EC 2.6.1.42). Catalysed by branched-chain amino acid aminotransferase: AADG42_03050, AADG42_11170, AADG42_11975.
6. New starting compound: 2-Oxobutanoate => (S)-2-Aceto-2-hydroxybutanoate. Pyruvate + 2-Oxobutanoate <=> (S)-2-Aceto-2-hydroxybutanoate + CO2 (R08648, EC 2.2.1.6). Catalysed by acetolactate synthase I/II/III large subunit: AADG42_06510, AADG42_07980, AADG42_12025; acetolactate synthase I/III small subunit: ilvN.
7. (S)-2-Aceto-2-hydroxybutanoate <=> (R)-3-Hydroxy-3-methyl-2-oxopentanoate (R05069, EC 1.1.1.86). Catalysed by ketol-acid reductoisomerase: ilvC.
8. (R)-3-Hydroxy-3-methyl-2-oxopentanoate => (R)-2,3-Dihydroxy-3-methylpentanoate. (R)-2,3-Dihydroxy-3-methylpentanoate + NADP+ <=> (R)-3-Hydroxy-3-methyl-2-oxopentanoate + NADPH + H+ (R05068, EC 1.1.1.86). Catalysed by ketol-acid reductoisomerase: ilvC.
9. (R)-2,3-Dihydroxy-3-methylpentanoate => (S)-3-Methyl-2-oxopentanoic acid. (R)-2,3-Dihydroxy-3-methylpentanoate <=> (S)-3-Methyl-2-oxopentanoic acid + H2O (R05070, EC 4.2.1.9). Catalysed by dihydroxy-acid dehydratase: ilvD.
10. (S)-3-Methyl-2-oxopentanoic acid <=> L-Isoleucine. L-Isoleucine + 2-Oxoglutarate <=> (S)-3-Methyl-2-oxopentanoic acid + L-Glutamate (R02199, EC 2.6.1.42). Catalysed by branched-chain amino acid aminotransferase: AADG42_03050, AADG42_11170, AADG42_11975.

## Lysine biosynthesis, succinyl-DAP pathway, aspartate => lysine (module M00016, complete in this genome)
1. L-Aspartate => 4-Phospho-L-aspartate. ATP + L-Aspartate <=> ADP + 4-Phospho-L-aspartate (R00480, EC 2.7.2.4). Catalysed by aspartate kinase: AADG42_04310.
2. 4-Phospho-L-aspartate => L-Aspartate 4-semialdehyde. L-Aspartate 4-semialdehyde + Orthophosphate + NADP+ <=> 4-Phospho-L-aspartate + NADPH + H+ (R02291, EC 1.2.1.11). Catalysed by aspartate-semialdehyde dehydrogenase: AADG42_04995.
3. L-Aspartate 4-semialdehyde => (2S,4S)-4-Hydroxy-2,3,4,5-tetrahydrodipicolinate. L-Aspartate 4-semialdehyde + Pyruvate <=> (2S,4S)-4-Hydroxy-2,3,4,5-tetrahydrodipicolinate + H2O (R10147, EC 4.3.3.7). Catalysed by 4-hydroxy-tetrahydrodipicolinate synthase: AADG42_07070, dapA (AADG42_14450).
4. (2S,4S)-4-Hydroxy-2,3,4,5-tetrahydrodipicolinate => 2,3,4,5-Tetrahydrodipicolinate. 2,3,4,5-Tetrahydrodipicolinate + NAD+ + H2O <=> (2S,4S)-4-Hydroxy-2,3,4,5-tetrahydrodipicolinate + NADH + H+ (R04198, EC 1.17.1.8). Catalysed by 4-hydroxy-tetrahydrodipicolinate reductase: dapB (AADG42_12860). Alternatively: 2,3,4,5-Tetrahydrodipicolinate + NADP+ + H2O <=> (2S,4S)-4-Hydroxy-2,3,4,5-tetrahydrodipicolinate + NADPH + H+ (R04199, EC 1.17.1.8). Catalysed by 4-hydroxy-tetrahydrodipicolinate reductase: dapB.
5. 2,3,4,5-Tetrahydrodipicolinate => N-Succinyl-2-L-amino-6-oxoheptanedioate. Succinyl-CoA + 2,3,4,5-Tetrahydrodipicolinate + H2O <=> CoA + N-Succinyl-2-L-amino-6-oxoheptanedioate (R04365, EC 2.3.1.117). Catalysed by 2,3,4,5-tetrahydropyridine-2,6-dicarboxylate N-succinyltransferase: dapD (AADG42_14495).
6. N-Succinyl-2-L-amino-6-oxoheptanedioate => N-Succinyl-LL-2,6-diaminoheptanedioate. N-Succinyl-LL-2,6-diaminoheptanedioate + 2-Oxoglutarate <=> N-Succinyl-2-L-amino-6-oxoheptanedioate + L-Glutamate (R04475, EC 2.6.1.17). Catalysed by acetylornithine/N-succinyldiaminopimelate aminotransferase: AADG42_12245; N-succinyldiaminopimelate aminotransferase: AADG42_09430.
7. N-Succinyl-LL-2,6-diaminoheptanedioate => LL-2,6-Diaminoheptanedioate. N-Succinyl-LL-2,6-diaminoheptanedioate + H2O <=> Succinate + LL-2,6-Diaminoheptanedioate (R02734, EC 3.5.1.18). Catalysed by succinyl-diaminopimelate desuccinylase: AADG42_10500, dapE (AADG42_14490).
8. LL-2,6-Diaminoheptanedioate <=> meso-2,6-Diaminoheptanedioate (R02735, EC 5.1.1.7). Catalysed by diaminopimelate epimerase: dapF (AADG42_11780).
9. meso-2,6-Diaminoheptanedioate => L-Lysine. meso-2,6-Diaminoheptanedioate <=> L-Lysine + CO2 (R00451, EC 4.1.1.20). Catalysed by diaminopimelate decarboxylase: lysA (AADG42_08500).

## Methionine biosynthesis, aspartate => homoserine => methionine (module M00017, complete in this genome)
1. L-Aspartate => 4-Phospho-L-aspartate. Reaction R00480 (AADG42_04310), as in step 1 of module M00016.
2. 4-Phospho-L-aspartate => L-Aspartate 4-semialdehyde. Reaction R02291 (AADG42_04995), as in step 2 of module M00016.
3. L-Aspartate 4-semialdehyde => L-Homoserine. L-Homoserine + NAD+ <=> L-Aspartate 4-semialdehyde + NADH + H+ (R01773, EC 1.1.1.3). Catalysed by homoserine dehydrogenase: AADG42_08505. Alternatively: L-Homoserine + NADP+ <=> L-Aspartate 4-semialdehyde + NADPH + H+ (R01775, EC 1.1.1.3). Catalysed by homoserine dehydrogenase: AADG42_08505.
4. L-Homoserine => O-Succinyl-L-homoserine. Succinyl-CoA + L-Homoserine <=> CoA + O-Succinyl-L-homoserine (R01777, EC 2.3.1.46). Catalysed by homoserine O-acetyltransferase/O-succinyltransferase: AADG42_10285.
5. O-Succinyl-L-homoserine => L-Cystathionine. O-Succinyl-L-homoserine + L-Cysteine <=> L-Cystathionine + Succinate (R03260, EC 2.5.1.48). Catalysed by cystathionine gamma-synthase: metB (AADG42_09425).
6. From the product of step 3: L-Homoserine => O-Phospho-L-homoserine. ATP + L-Homoserine <=> ADP + O-Phospho-L-homoserine (R01771, EC 2.7.1.39). Catalysed by homoserine kinase: thrB (AADG42_08510).
7. O-Phospho-L-homoserine => L-Cystathionine. Reaction R13363. No gene is listed for this step.
8. L-Cystathionine => L-Homocysteine. L-Cystathionine + H2O <=> L-Homocysteine + Ammonia + Pyruvate (R01286, EC 4.4.1.13). Catalysed by cysteine-S-conjugate beta-lyase: AADG42_11020.
9. L-Homocysteine => L-Methionine. 5-Methyltetrahydrofolate + L-Homocysteine <=> Tetrahydrofolate + L-Methionine (R00946, EC 2.1.1.13). Catalysed by 5-methyltetrahydrofolate--homocysteine methyltransferase: metH (AADG42_09665). Alternatively: 5-Methyltetrahydropteroyltri-L-glutamate + L-Homocysteine <=> Tetrahydropteroyltri-L-glutamate + L-Methionine (R04405, EC 2.1.1.14). Catalysed by 5-methyltetrahydropteroyltriglutamate--homocysteine methyltransferase: AADG42_01140.

## Histidine biosynthesis, PRPP => histidine (module M00026, complete in this genome)
1. 5-Phospho-alpha-D-ribose 1-diphosphate => 1-(5-Phospho-D-ribosyl)-ATP. 1-(5-Phospho-D-ribosyl)-ATP + Diphosphate <=> ATP + 5-Phospho-alpha-D-ribose 1-diphosphate (R01071, EC 2.4.2.17). Catalysed by ATP phosphoribosyltransferase: hisG (AADG42_12350).
2. 1-(5-Phospho-D-ribosyl)-ATP => Phosphoribosyl-AMP. 1-(5-Phospho-D-ribosyl)-ATP + H2O <=> Phosphoribosyl-AMP + Diphosphate (R04035, EC 3.6.1.31). Catalysed by phosphoribosyl-ATP pyrophosphohydrolase: AADG42_12355.
3. Phosphoribosyl-AMP => 5-(5-Phospho-D-ribosylaminoformimino)-1-(5-phosphoribosyl)-imidazole-4-carboxamide. Phosphoribosyl-AMP + H2O <=> 5-(5-Phospho-D-ribosylaminoformimino)-1-(5-phosphoribosyl)-imidazole-4-carboxamide (R04037, EC 3.5.4.19). Catalysed by phosphoribosyl-AMP cyclohydrolase: hisI (AADG42_08860).
4. 5-(5-Phospho-D-ribosylaminoformimino)-1-(5-phosphoribosyl)-imidazole-4-carboxamide <=> N-(5'-Phospho-D-1'-ribulosylformimino)-5-amino-1-(5''-phospho-D-ribosyl)-4-imidazolecarboxamide (R04640, EC 5.3.1.16). Catalysed by phosphoribosyl isomerase A: priA (AADG42_09035).
5. N-(5'-Phospho-D-1'-ribulosylformimino)-5-amino-1-(5''-phospho-D-ribosyl)-4-imidazolecarboxamide => D-erythro-1-(Imidazol-4-yl)glycerol 3-phosphate. N-(5'-Phospho-D-1'-ribulosylformimino)-5-amino-1-(5''-phospho-D-ribosyl)-4-imidazolecarboxamide + L-Glutamine <=> D-erythro-1-(Imidazol-4-yl)glycerol 3-phosphate + 1-(5'-Phosphoribosyl)-5-amino-4-imidazolecarboxamide + L-Glutamate (R04558, EC 4.3.2.10). Catalysed by imidazole glycerol-phosphate synthase subunit HisF: hisF (AADG42_12050); imidazole glycerol-phosphate synthase subunit HisH: hisH (AADG42_08990).
6. D-erythro-1-(Imidazol-4-yl)glycerol 3-phosphate => 3-(Imidazol-4-yl)-2-oxopropyl phosphate. D-erythro-1-(Imidazol-4-yl)glycerol 3-phosphate <=> 3-(Imidazol-4-yl)-2-oxopropyl phosphate + H2O (R03457, EC 4.2.1.19). Catalysed by imidazoleglycerol-phosphate dehydratase: hisB (AADG42_08985).
7. 3-(Imidazol-4-yl)-2-oxopropyl phosphate => L-Histidinol phosphate. L-Histidinol phosphate + 2-Oxoglutarate <=> 3-(Imidazol-4-yl)-2-oxopropyl phosphate + L-Glutamate (R03243, EC 2.6.1.9). Catalysed by histidinol-phosphate aminotransferase: hisC (AADG42_04960), AADG42_08980, cobC (AADG42_17545).
8. L-Histidinol phosphate => L-Histidinol. L-Histidinol phosphate + H2O <=> L-Histidinol + Orthophosphate (R03013, EC 3.1.3.15). Catalysed by histidinol-phosphatase: AADG42_08390.
9. L-Histidinol => L-Histidinal. L-Histidinol + NAD+ <=> L-Histidinal + NADH + H+ (R03012, EC 1.1.1.23). Catalysed by histidinol dehydrogenase: hisD (AADG42_08975).
10. L-Histidinal => L-Histidine. L-Histidinal + H2O + NAD+ <=> L-Histidine + NADH + H+ (R01163, EC 1.1.1.23). Catalysed by histidinol dehydrogenase: hisD.

## Ornithine biosynthesis, glutamate => ornithine (module M00028, complete in this genome)
1. L-Glutamate => N-Acetyl-L-glutamate. Acetyl-CoA + L-Glutamate <=> CoA + N-Acetyl-L-glutamate (R00259, EC 2.3.1.1). Catalysed by glutamate N-acetyltransferase / amino-acid N-acetyltransferase: argJ (AADG42_12255); amino-acid N-acetyltransferase: argA (AADG42_17175).
2. N-Acetyl-L-glutamate => N-Acetyl-L-glutamate 5-phosphate. ATP + N-Acetyl-L-glutamate <=> ADP + N-Acetyl-L-glutamate 5-phosphate (R02649, EC 2.7.2.8). Catalysed by acetylglutamate kinase: argB (AADG42_12250).
3. N-Acetyl-L-glutamate 5-phosphate => N-Acetyl-L-glutamate 5-semialdehyde. N-Acetyl-L-glutamate 5-semialdehyde + Orthophosphate + NADP+ <=> N-Acetyl-L-glutamate 5-phosphate + NADPH + H+ (R03443, EC 1.2.1.38). Catalysed by N-acetyl-gamma-glutamyl-phosphate reductase: argC (AADG42_12260).
4. N-Acetyl-L-glutamate 5-semialdehyde => N-Acetylornithine. N-Acetylornithine + 2-Oxoglutarate <=> N-Acetyl-L-glutamate 5-semialdehyde + L-Glutamate (R02283, EC 2.6.1.11). Catalysed by acetylornithine/N-succinyldiaminopimelate aminotransferase: AADG42_12245.
5. N-Acetylornithine => L-Ornithine. N-Acetylornithine + H2O <=> Acetate + L-Ornithine (R00669, EC 3.5.1.16). Catalysed by acetylornithine deacetylase: argE (AADG42_17770). Alternatively: N-Acetylornithine + L-Glutamate <=> L-Ornithine + N-Acetyl-L-glutamate (R02282, EC 2.3.1.35). Catalysed by glutamate N-acetyltransferase / amino-acid N-acetyltransferase: argJ.

## Glycolysis, core module involving three-carbon compounds (module M00002, complete in this genome)
1. Glycerone phosphate <=> D-Glyceraldehyde 3-phosphate. D-Glyceraldehyde 3-phosphate <=> Glycerone phosphate (R01015, EC 5.3.1.1). Catalysed by triosephosphate isomerase (TIM): tpiA (AADG42_13345).
2. D-Glyceraldehyde 3-phosphate <=> 3-Phospho-D-glyceroyl phosphate. D-Glyceraldehyde 3-phosphate + Orthophosphate + NAD+ <=> 3-Phospho-D-glyceroyl phosphate + NADH + H+ (R01061, EC 1.2.1.12). Catalysed by glyceraldehyde 3-phosphate dehydrogenase (phosphorylating): gap (AADG42_13355).
3. 3-Phospho-D-glyceroyl phosphate <=> 3-Phospho-D-glycerate. ATP + 3-Phospho-D-glycerate <=> ADP + 3-Phospho-D-glyceroyl phosphate (R01512, EC 2.7.2.3). Catalysed by phosphoglycerate kinase: AADG42_13350.
4. 3-Phospho-D-glycerate <=> 2-Phospho-D-glycerate. 2-Phospho-D-glycerate <=> 3-Phospho-D-glycerate (R01518, EC 5.4.2.11). Catalysed by 2,3-bisphosphoglycerate-dependent phosphoglycerate mutase: AADG42_05315.
5. 2-Phospho-D-glycerate <=> Phosphoenolpyruvate. 2-Phospho-D-glycerate <=> Phosphoenolpyruvate + H2O (R00658, EC 4.2.1.11). Catalysed by enolase 1/2/3: eno (AADG42_15365).
6. Phosphoenolpyruvate => Pyruvate. ATP + Pyruvate <=> ADP + Phosphoenolpyruvate (R00200, EC 2.7.1.40). Catalysed by pyruvate kinase: pyk (AADG42_13585).

## Pentose phosphate pathway, non-oxidative phase, fructose-6P => ribose-5P (module M00007, complete in this genome)
1. D-Fructose 6-phosphate + D-Glyceraldehyde 3-phosphate <=> D-Erythrose 4-phosphate + D-Xylulose 5-phosphate (R01067, EC 2.2.1.1). Catalysed by transketolase: tkt (AADG42_13315).
2. D-Erythrose 4-phosphate + D-Fructose 6-phosphate <=> Sedoheptulose 7-phosphate + D-Glyceraldehyde 3-phosphate. Sedoheptulose 7-phosphate + D-Glyceraldehyde 3-phosphate <=> D-Erythrose 4-phosphate + D-Fructose 6-phosphate (R08575, EC 2.2.1.2). Catalysed by transaldolase: tal (AADG42_13320).
3. Sedoheptulose 7-phosphate + D-Glyceraldehyde 3-phosphate <=> D-Ribose 5-phosphate + D-Xylulose 5-phosphate (R01641, EC 2.2.1.1). Catalysed by transketolase: tkt.
4. D-Xylulose 5-phosphate <=> D-Ribulose 5-phosphate. D-Ribulose 5-phosphate <=> D-Xylulose 5-phosphate (R01529, EC 5.1.3.1). Catalysed by ribulose-phosphate 3-epimerase: rpe (AADG42_09630).
5. D-Ribulose 5-phosphate <=> D-Ribose 5-phosphate. D-Ribose 5-phosphate <=> D-Ribulose 5-phosphate (R01056, EC 5.3.1.6). Catalysed by ribose 5-phosphate isomerase B: rpiB (AADG42_03590).

## Serine biosynthesis, glycerate-3P => serine (module M00020, complete in this genome)
1. 3-Phospho-D-glycerate <=> 3-Phosphonooxypyruvate. 3-Phospho-D-glycerate + NAD+ <=> 3-Phosphonooxypyruvate + NADH + H+ (R01513, EC 1.1.1.95). Catalysed by D-3-phosphoglycerate dehydrogenase / 2-oxoglutarate reductase: serA (AADG42_08385).
2. 3-Phosphonooxypyruvate <=> O-Phospho-L-serine. O-Phospho-L-serine + 2-Oxoglutarate <=> 3-Phosphonooxypyruvate + L-Glutamate (R04173, EC 2.6.1.52). Catalysed by phosphoserine aminotransferase: serC (AADG42_05560).
3. O-Phospho-L-serine => L-Serine. O-Phospho-L-serine + H2O <=> L-Serine + Orthophosphate (R00582, EC 3.1.3.3). Catalysed by phosphoserine phosphatase: serB (AADG42_00585).

## Phenylalanine biosynthesis, chorismate => phenylpyruvate => phenylalanine (module M00024, complete in this genome)
1. Chorismate <=> Prephenate (R01715, EC 5.4.99.5). Catalysed by chorismate mutase: AADG42_16180.
2. Prephenate => Phenylpyruvate. Prephenate <=> Phenylpyruvate + H2O + CO2 (R01373, EC 4.2.1.51). Catalysed by prephenate dehydratase: pheA (AADG42_03775).
3. Phenylpyruvate => L-Phenylalanine. L-Phenylalanine + 2-Oxoglutarate <=> Phenylpyruvate + L-Glutamate (R00694, EC 2.6.1.57, 2.6.1.9). Catalysed by histidinol-phosphate aminotransferase: hisC, AADG42_08980, cobC; aromatic-amino-acid transaminase: AADG42_04145.

## Tyrosine biosynthesis, chorismate => HPP => tyrosine (module M00025, complete in this genome)
1. Chorismate => Prephenate. Reaction R01715 (AADG42_16180), as in step 1 of module M00024.
2. Prephenate => 3-(4-Hydroxyphenyl)pyruvate. Prephenate + NAD+ <=> 3-(4-Hydroxyphenyl)pyruvate + CO2 + NADH + H+ (R01728, EC 1.3.1.12). Catalysed by prephenate dehydrogenase: AADG42_09735.
3. 3-(4-Hydroxyphenyl)pyruvate => L-Tyrosine. L-Tyrosine + 2-Oxoglutarate <=> 3-(4-Hydroxyphenyl)pyruvate + L-Glutamate (R00734, EC 2.6.1.57, 2.6.1.9). Catalysed by histidinol-phosphate aminotransferase: hisC, AADG42_08980, cobC; aromatic-amino-acid transaminase: AADG42_04145.

## Citrate cycle, first carbon oxidation, oxaloacetate => 2-oxoglutarate (module M00010, complete in this genome)
1. Oxaloacetate + Acetyl-CoA => Citrate. Citrate + CoA <=> Acetyl-CoA + H2O + Oxaloacetate (R00351, EC 2.3.3.1). Catalysed by citrate synthase: AADG42_16420.
2. Citrate => Isocitrate. Citrate <=> cis-Aconitate + H2O (R01325, EC 4.2.1.3). Catalysed by aconitate hydratase A / 2-methylisocitrate dehydratase: AADG42_11390. Then: Isocitrate <=> cis-Aconitate + H2O (R01900, EC 4.2.1.3). Catalysed by aconitate hydratase A / 2-methylisocitrate dehydratase: AADG42_11390. Alternatively: Citrate <=> Isocitrate (R01324, EC 4.2.1.3). Catalysed by aconitate hydratase A / 2-methylisocitrate dehydratase: AADG42_11390.
3. Isocitrate => 2-Oxoglutarate. Isocitrate + NADP+ <=> Oxalosuccinate + NADPH + H+ (R01899, EC 1.1.1.42). Catalysed by isocitrate dehydrogenase: AADG42_14595. Then: Oxalosuccinate <=> 2-Oxoglutarate + CO2 (R00268, EC 1.1.1.42). Catalysed by isocitrate dehydrogenase: AADG42_14595. Alternatively: Isocitrate + NADP+ <=> 2-Oxoglutarate + CO2 + NADPH + H+ (R00267, EC 1.1.1.42). Catalysed by isocitrate dehydrogenase: AADG42_14595.

## Proline biosynthesis, glutamate => proline (module M00015, complete in this genome)
1. L-Glutamate => L-Glutamyl 5-phosphate. ATP + L-Glutamate <=> ADP + L-Glutamyl 5-phosphate (R00239, EC 2.7.2.11). Catalysed by glutamate 5-kinase: proB (AADG42_06930).
2. L-Glutamyl 5-phosphate => L-Glutamate 5-semialdehyde. L-Glutamate 5-semialdehyde + Orthophosphate + NADP+ <=> L-Glutamyl 5-phosphate + NADPH + H+ (R03313, EC 1.2.1.41). Catalysed by glutamate-5-semialdehyde dehydrogenase: AADG42_06970.
3. L-Glutamate 5-semialdehyde => (S)-1-Pyrroline-5-carboxylate. L-Glutamate 5-semialdehyde <=> (S)-1-Pyrroline-5-carboxylate + H2O (R03314). Non-enzymatic.
4. (S)-1-Pyrroline-5-carboxylate => L-Proline. L-Proline + NADP+ <=> (S)-1-Pyrroline-5-carboxylate + NADPH + H+ (R01251, EC 1.5.1.2). Catalysed by pyrroline-5-carboxylate reductase: proC (AADG42_05000).

## Arginine biosynthesis, ornithine => arginine (module M00844, complete in this genome)
1. Carbamoyl phosphate + L-Ornithine => L-Citrulline. Carbamoyl phosphate + L-Ornithine <=> Orthophosphate + L-Citrulline (R01398, EC 2.1.3.3). Catalysed by ornithine carbamoyltransferase: argF (AADG42_12240).
2. L-Citrulline + L-Aspartate => N-(L-Arginino)succinate. ATP + L-Citrulline + L-Aspartate <=> AMP + Diphosphate + N-(L-Arginino)succinate (R01954, EC 6.3.4.5). Catalysed by argininosuccinate synthase: argG (AADG42_07360).
3. N-(L-Arginino)succinate => L-Arginine + Fumarate. N-(L-Arginino)succinate <=> Fumarate + L-Arginine (R01086, EC 4.3.2.1). Catalysed by argininosuccinate lyase: argH (AADG42_12230).

## Cysteine biosynthesis, serine => cysteine (module M00021, complete in this genome)
1. L-Serine => O-Acetyl-L-serine. L-Serine + Acetyl-CoA <=> O-Acetyl-L-serine + CoA (R00586, EC 2.3.1.30). Catalysed by serine O-acetyltransferase: epsC (AADG42_17255).
2. O-Acetyl-L-serine + Hydrogen sulfide => L-Cysteine. O-Acetyl-L-serine + Hydrogen sulfide <=> L-Cysteine + Acetate (R00897, EC 2.5.1.47). Catalysed by cysteine synthase: cysK (AADG42_16160).

## Shikimate pathway, phosphoenolpyruvate + erythrose-4P => chorismate (module M00022, partly present)
1. Phosphoenolpyruvate + D-Erythrose 4-phosphate => 2-Dehydro-3-deoxy-D-arabino-heptonate 7-phosphate. Phosphoenolpyruvate + D-Erythrose 4-phosphate + H2O <=> 2-Dehydro-3-deoxy-D-arabino-heptonate 7-phosphate + Orthophosphate (R01826, EC 2.5.1.54). Catalysed by 3-deoxy-7-phosphoheptulonate synthase: AADG42_13885.
2. 2-Dehydro-3-deoxy-D-arabino-heptonate 7-phosphate => 3-Dehydroquinate. 2-Dehydro-3-deoxy-D-arabino-heptonate 7-phosphate <=> 3-Dehydroquinate + Orthophosphate (R03083, EC 4.2.3.4). Catalysed by 3-dehydroquinate synthase: aroB (AADG42_09240).
3. 3-Dehydroquinate => 3-Dehydroshikimate. 3-Dehydroquinate <=> 3-Dehydroshikimate + H2O (R03084, EC 4.2.1.10). Catalysed by 3-dehydroquinate dehydratase II: aroQ (AADG42_01060).
4. 3-Dehydroshikimate => Shikimate. Reaction R02413. No gene is listed for this step.
5. Shikimate => Shikimate 3-phosphate. ATP + Shikimate <=> ADP + Shikimate 3-phosphate (R02412, EC 2.7.1.71). Catalysed by shikimate kinase: AADG42_09235.
6. Shikimate 3-phosphate => 5-O-(1-Carboxyvinyl)-3-phosphoshikimate. Phosphoenolpyruvate + Shikimate 3-phosphate <=> Orthophosphate + 5-O-(1-Carboxyvinyl)-3-phosphoshikimate (R03460, EC 2.5.1.19). Catalysed by 3-phosphoshikimate 1-carboxyvinyltransferase: aroA (AADG42_08400).
7. 5-O-(1-Carboxyvinyl)-3-phosphoshikimate => Chorismate. 5-O-(1-Carboxyvinyl)-3-phosphoshikimate <=> Chorismate + Orthophosphate (R01714, EC 4.2.3.5). Catalysed by chorismate synthase: aroC (AADG42_09230).

## Tryptophan biosynthesis, chorismate => tryptophan (module M00023, partly present)
1. Chorismate => Anthranilate. Chorismate + Ammonia <=> Anthranilate + Pyruvate + H2O (R00985, EC 4.1.3.27). Catalysed by anthranilate synthase component I: AADG42_08865. Alternatively: Chorismate + L-Glutamine <=> Anthranilate + Pyruvate + L-Glutamate (R00986, EC 4.1.3.27). Catalysed by anthranilate synthase component I: AADG42_08865.
2. Anthranilate => N-(5-Phospho-D-ribosyl)anthranilate. N-(5-Phospho-D-ribosyl)anthranilate + Diphosphate <=> Anthranilate + 5-Phospho-alpha-D-ribose 1-diphosphate (R01073, EC 2.4.2.18). Catalysed by anthranilate phosphoribosyltransferase: trpD (AADG42_13990).
3. N-(5-Phospho-D-ribosyl)anthranilate <=> 1-(2-Carboxyphenylamino)-1-deoxy-D-ribulose 5-phosphate (R03509, EC 5.3.1.24). Catalysed by phosphoribosyl isomerase A: priA.
4. 1-(2-Carboxyphenylamino)-1-deoxy-D-ribulose 5-phosphate => Indoleglycerol phosphate. 1-(2-Carboxyphenylamino)-1-deoxy-D-ribulose 5-phosphate <=> Indoleglycerol phosphate + CO2 + H2O (R03508, EC 4.1.1.48). Catalysed by indole-3-glycerol phosphate synthase: trpC (AADG42_08880).
5. Indoleglycerol phosphate => L-Tryptophan. L-Serine + Indoleglycerol phosphate <=> L-Tryptophan + D-Glyceraldehyde 3-phosphate + H2O (R02722, EC 4.2.1.20). Catalysed by tryptophan synthase alpha chain: trpA (AADG42_08890); tryptophan synthase beta chain: trpB (AADG42_08885).

## Isoleucine biosynthesis, pyruvate => 2-oxobutanoate (module M00535, partly present)
1. Pyruvate => (R)-2-Methylmalate. Reaction R07399. No gene is listed for this step.
2. (R)-2-Methylmalate => 2-Methylmaleate. (R)-2-Methylmalate <=> 2-Methylmaleate + H2O (R03896, EC 4.2.1.35). Catalysed by 3-isopropylmalate/(R)-2-methylmalate dehydratase large subunit: leuC (AADG42_11915); 3-isopropylmalate/(R)-2-methylmalate dehydratase small subunit: leuD (AADG42_11910).
3. 2-Methylmaleate => D-erythro-3-Methylmalate. 2-Methylmaleate + H2O <=> D-erythro-3-Methylmalate (R03898, EC 4.2.1.35). Catalysed by 3-isopropylmalate/(R)-2-methylmalate dehydratase large subunit: leuC; 3-isopropylmalate/(R)-2-methylmalate dehydratase small subunit: leuD.
4. D-erythro-3-Methylmalate => 2-Oxobutanoate. 2-Oxobutanoate + CO2 + NADH + H+ <=> D-erythro-3-Methylmalate + NAD+ (R00994, EC 1.1.1.85). Catalysed by 3-isopropylmalate dehydrogenase: AADG42_11995.

## Further reactions
- N-Acetyl-L-citrulline => L-Citrulline. N-Acetyl-L-citrulline + H2O <=> Acetate + L-Citrulline (R09107, EC 3.5.1.16). Catalysed by acetylornithine deacetylase: argE.
- L-Threonine => 2-Oxobutanoate. L-Threonine <=> 2-Oxobutanoate + Ammonia (R00996, EC 4.3.1.19). Catalysed by threonine dehydratase: ilvA (AADG42_14875).
- L-Methionine => S-Adenosyl-L-methionine. Orthophosphate + Diphosphate + S-Adenosyl-L-methionine <=> ATP + L-Methionine + H2O (R00177, EC 2.5.1.6). Catalysed by S-adenosylmethionine synthetase: metK (AADG42_09535).
- S-Adenosyl-L-homocysteine => S-Ribosyl-L-homocysteine. S-Adenosyl-L-homocysteine + H2O <=> S-Ribosyl-L-homocysteine + Adenine (R00194, EC 3.2.2.9). Catalysed by adenosylhomocysteine nucleosidase: AADG42_07200.
- O-Phospho-L-homoserine => L-Threonine. O-Phospho-L-homoserine + H2O <=> L-Threonine + Orthophosphate (R01466, EC 4.2.3.1). Catalysed by threonine synthase: thrC (AADG42_16495).
- D-Fructose 1,6-bisphosphate <=> D-Glyceraldehyde 3-phosphate. D-Fructose 1,6-bisphosphate <=> Glycerone phosphate + D-Glyceraldehyde 3-phosphate (R01068, EC 4.1.2.13). Catalysed by fructose-bisphosphate aldolase, class II: fbaA (AADG42_01430).
- Prephenate => L-Arogenate. Oxaloacetate + L-Arogenate <=> L-Aspartate + Prephenate (R01731, EC 2.6.1.57). Catalysed by aromatic-amino-acid transaminase: AADG42_04145.
- L-Arogenate => L-Phenylalanine. L-Arogenate <=> L-Phenylalanine + H2O + CO2 (R00691, EC 4.2.1.51). Catalysed by prephenate dehydratase: pheA.
- D-Ribose 5-phosphate => 5-Phospho-alpha-D-ribose 1-diphosphate. ATP + D-Ribose 5-phosphate <=> AMP + 5-Phospho-alpha-D-ribose 1-diphosphate (R01049, EC 2.7.6.1). Catalysed by ribose-phosphate pyrophosphokinase: AADG42_05335, AADG42_15555.
- Pyruvate => Oxaloacetate. ATP + Pyruvate + HCO3- <=> ADP + Orthophosphate + Oxaloacetate (R00344, EC 6.4.1.1). Catalysed by pyruvate carboxylase: AADG42_05540.
- 3-Methyl-2-oxobutanoic acid => alpha-Isopropylmalate. alpha-Isopropylmalate + CoA <=> Acetyl-CoA + 3-Methyl-2-oxobutanoic acid + H2O (R01213, EC 2.3.3.13). Catalysed by 2-isopropylmalate synthase: leuA (AADG42_07370), cimA (AADG42_11970).
- alpha-Isopropylmalate => (2R,3S)-3-Isopropylmalate. (2R,3S)-3-Isopropylmalate <=> alpha-Isopropylmalate (R10170, EC 4.2.1.33). Catalysed by 3-isopropylmalate/(R)-2-methylmalate dehydratase large subunit: leuC; 3-isopropylmalate/(R)-2-methylmalate dehydratase small subunit: leuD.
- (2R,3S)-3-Isopropylmalate => 4-Methyl-2-oxopentanoate. (2R,3S)-3-Isopropylmalate + NAD+ <=> 4-Methyl-2-oxopentanoate + CO2 + NADH + H+ (R10052, EC 1.1.1.85). Catalysed by 3-isopropylmalate dehydrogenase: AADG42_11995.
- L-Glutamate => L-Glutamine. ATP + L-Glutamate + Ammonia <=> ADP + Orthophosphate + L-Glutamine (R00253, EC 6.3.1.2). Catalysed by glutamine synthetase: glnA (AADG42_14220), AADG42_14310.
- L-Glutamine => L-Glutamate. 2 L-Glutamate + NADP+ <=> L-Glutamine + 2-Oxoglutarate + NADPH + H+ (R00114, EC 1.4.1.13). Catalysed by glutamate synthase (NADPH) large chain: gltB (AADG42_08905); glutamate synthase (NADPH) small chain: AADG42_08910.
- L-Threonine <=> Glycine. L-Threonine <=> Glycine + Acetaldehyde (R00751, EC 4.1.2.48). Catalysed by threonine aldolase: AADG42_13880.
- Glycine <=> L-Serine. 5,10-Methylenetetrahydrofolate + Glycine + H2O <=> Tetrahydrofolate + L-Serine (R00945, EC 2.1.2.1). Catalysed by glycine hydroxymethyltransferase: AADG42_05375.
- L-Serine => Pyruvate. L-Serine <=> Pyruvate + Ammonia (R00220, EC 4.3.1.17, 4.3.1.19). Catalysed by L-serine dehydratase: AADG42_13490; threonine dehydratase: ilvA.
- 2-Oxoglutarate <=> L-Glutamate. L-Alanine + 2-Oxoglutarate <=> Pyruvate + L-Glutamate (R00258, EC 2.6.1.2). Catalysed by alanine-synthesizing transaminase: AADG42_00220.
- (S)-1-Pyrroline-5-carboxylate => L-Proline. L-Proline + NAD+ <=> (S)-1-Pyrroline-5-carboxylate + NADH + H+ (R01248, EC 1.5.1.2). Catalysed by pyrroline-5-carboxylate reductase: proC.
- O-Phospho-L-serine => L-Cysteine. O-Phospho-L-serine + Hydrogen sulfide <=> L-Cysteine + Orthophosphate (R07274, EC 2.5.1.47). Catalysed by cysteine synthase: cysK.
- L-Phenylalanine => L-Tyrosine. Tetrahydrobiopterin + L-Phenylalanine + Oxygen <=> Dihydrobiopterin + L-Tyrosine + H2O (R01795, EC 1.14.16.1). Catalysed by phenylalanine-4-hydroxylase: AADG42_17885.
- L-Histidinol => L-Histidine. L-Histidinol + 2 NAD+ + H2O <=> L-Histidine + 2 NADH + 2 H+ (R01158, EC 1.1.1.23). Catalysed by histidinol dehydrogenase: hisD.
- L-Leucine <=> 4-Methyl-2-oxopentanoate. L-Leucine + 2-Oxoglutarate <=> 4-Methyl-2-oxopentanoate + L-Glutamate (R01090, EC 2.6.1.42). Catalysed by branched-chain amino acid aminotransferase: AADG42_03050, AADG42_11170, AADG42_11975.

## Modules complete in this genome
- Valine/isoleucine biosynthesis, pyruvate => valine / 2-oxobutanoate => isoleucine (M00019)
- Serine biosynthesis, glycerate-3P => serine (M00020)
- Cysteine biosynthesis, serine => cysteine (M00021)
- Phenylalanine biosynthesis, chorismate => phenylpyruvate => phenylalanine (M00024)
- Tyrosine biosynthesis, chorismate => HPP => tyrosine (M00025)
- Histidine biosynthesis, PRPP => histidine (M00026)
- Ornithine biosynthesis, glutamate => ornithine (M00028)
- Citrate cycle, first carbon oxidation, oxaloacetate => 2-oxoglutarate (M00010)
- Glycolysis, core module involving three-carbon compounds (M00002)
- PRPP biosynthesis, ribose-5P => PRPP (M00005)
- Pentose phosphate pathway, non-oxidative phase, fructose-6P => ribose-5P (M00007)
- Proline biosynthesis, glutamate => proline (M00015)
- Lysine biosynthesis, succinyl-DAP pathway, aspartate => lysine (M00016)
- Methionine biosynthesis, aspartate => homoserine => methionine (M00017)
- Threonine biosynthesis, aspartate => homoserine => threonine (M00018)
- Isoleucine biosynthesis, threonine => 2-oxobutanoate => isoleucine (M00570)
- Leucine biosynthesis, 2-oxoisovalerate => 2-oxoisocaproate (M00432)
- Arginine biosynthesis, ornithine => arginine (M00844)
